AGORA2 Streptococcus pneumoniae GA11304: Vitamin B2 metabolism
Organism: Streptococcus pneumoniae GA11304
11 reactions and 9 genes.

1. 3,4-Dihydroxy-2-butanone-4-phosphate synthase (DB4PS), EC 4.1.99.12
   D-ribulose 5-phosphate(2-) → 3,4-dihydroxy-2-butanone 4-phosphate + Formate + H+  (cytosol)
   Genes: 760763.3.165_6.peg
   MetaNetX MNXR26412

2. riboflavin synthase (RBFSa), EC 2.5.1.9
   4-(1-D-Ribitylamino)-5-aminouracil + 3,4-dihydroxy-2-butanone 4-phosphate → 6,7-Dimethyl-8-(1-D-ribityl)lumazine + 2 H2O + phosphate  (cytosol)
   Genes: 760763.3.164_8.peg
   MetaNetX MNXR82301

3. riboflavin synthase (RBFSb), EC 2.5.1.9
   2 6,7-Dimethyl-8-(1-D-ribityl)lumazine → 4-(1-D-Ribitylamino)-5-aminouracil + Riboflavin  (cytosol)
   Genes: 760763.3.166_10.peg
   MetaNetX MNXR84099

4. Riboflavin Kinase (RBFK), EC 2.7.1.26
   ATP + Riboflavin → ADP + FMN + H+  (cytosol)
   Genes: 760763.3.1516_19_17.peg
   KEGG R00549; MetaNetX MNXR103429

5. FMN Adenylyltransferase (FMNAT), EC 2.7.7.2
   ATP + FMN + H+ → FAD + Diphosphate  (cytosol)
   Genes: 760763.3.1516_19_17.peg
   Rhea 17240; KEGG R00161; MetaNetX MNXR95501

6. diaminohydroxyphosphoribosylaminopryrimidine deaminase (25drapp) (DHPPDA2), EC 3.5.4.26
   2,5-Diamino-6-(ribosylamino)-4-(3H)-pyrimidinone 5-phosphate + H2O + H+ → 5-Amino-6-(5-phosphoribosylamino)uracil + Ammonium  (cytosol)
   Genes: 760763.3.167_2_5.peg

7. 5-amino-6-(5-phosphoribosylamino)uracil reductase (APRAUR), EC 1.1.1.193
   5-Amino-6-(5-phosphoribosylamino)uracil + H+ + NADPH → 5-Amino-6-(5-phosphoribitylamino)uracil + NADP+  (cytosol)
   Genes: 760763.3.167_2_5.peg
   MetaNetX MNXR745

8. Ferroxidase (FERO), EC 1.16.3.1
   4 Fe2+ + 4 H+ + O2 → 4 Fe3+ + 2 H2O  (cytosol)
   Genes: SPAR22_RS11145
   MetaNetX MNXR2250

9. GTP cyclohydrolase II (GTPCII), EC 3.5.4.25
   GTP + 3 H2O → 2,5-Diamino-6-hydroxy-4-(5-phosphoribosylamino)-pyrimidine + Formate + 2 H+ + Diphosphate  (cytosol)
   Genes: 760763.3.165_6.peg
   MetaNetX MNXR2835

10. diaminohydroxyphosphoribosylaminopyrimidine deaminase (DHPPDA), EC 3.5.4.26
   2,5-Diamino-6-hydroxy-4-(5-phosphoribosylamino)-pyrimidine + H2O + H+ → 5-Amino-6-(5-phosphoribosylamino)uracil + Ammonium  (cytosol)
   Genes: SPAR22_RS04560 and SPAR22_RS04560
   MetaNetX MNXR82287

11. GTP diphosphokinase (GTPDPK), EC 2.7.6.5
   ATP + GTP → AMP + Guanosine 3-diphosphate 5-triphosphate + H+  (cytosol)
   Genes: SPAR22_RS11490 or SPAR22_RS10735
   MetaNetX MNXR69192